One subsystem of tarmodcandida (hongzhonglu/AlphaGEM), a genome-scale metabolic model of Saccharomyces cerevisiae S288C: 8 reactions.

1. 1-phosphatidyl-1D-myo-inositol 3,5-bisphosphate (1-16:0, 2-16:1) transport, vacuolar membrane-cell envelope
   1-phosphatidyl-1D-myo-inositol 3,5-bisphosphate (1-16:0, 2-16:1) [vm] <=> 1-phosphatidyl-1D-myo-inositol 3,5-bisphosphate (1-16:0, 2-16:1) [ce]

2. 1-phosphatidyl-1D-myo-inositol 3,5-bisphosphate (1-16:1, 2-16:1) transport, vacuolar membrane-cell envelope
   1-phosphatidyl-1D-myo-inositol 3,5-bisphosphate (1-16:1, 2-16:1) [vm] <=> 1-phosphatidyl-1D-myo-inositol 3,5-bisphosphate (1-16:1, 2-16:1) [ce]

3. 1-phosphatidyl-1D-myo-inositol 3,5-bisphosphate (1-18:0, 2-16:1) transport, vacuolar membrane-cell envelope
   1-phosphatidyl-1D-myo-inositol 3,5-bisphosphate (1-18:0, 2-16:1) [vm] <=> 1-phosphatidyl-1D-myo-inositol 3,5-bisphosphate (1-18:0, 2-16:1) [ce]

4. 1-phosphatidyl-1D-myo-inositol 3,5-bisphosphate (1-18:1, 2-16:1) transport, vacuolar membrane-cell envelope
   1-phosphatidyl-1D-myo-inositol 3,5-bisphosphate (1-18:1, 2-16:1) [vm] <=> 1-phosphatidyl-1D-myo-inositol 3,5-bisphosphate (1-18:1, 2-16:1) [ce]

5. 1-phosphatidyl-1D-myo-inositol 3,5-bisphosphate (1-16:0, 2-18:1) transport, vacuolar membrane-cell envelope
   1-phosphatidyl-1D-myo-inositol 3,5-bisphosphate (1-16:0, 2-18:1) [vm] <=> 1-phosphatidyl-1D-myo-inositol 3,5-bisphosphate (1-16:0, 2-18:1) [ce]

6. 1-phosphatidyl-1D-myo-inositol 3,5-bisphosphate (1-16:1, 2-18:1) transport, vacuolar membrane-cell envelope
   1-phosphatidyl-1D-myo-inositol 3,5-bisphosphate (1-16:1, 2-18:1) [vm] <=> 1-phosphatidyl-1D-myo-inositol 3,5-bisphosphate (1-16:1, 2-18:1) [ce]

7. 1-phosphatidyl-1D-myo-inositol 3,5-bisphosphate (1-18:0, 2-18:1) transport, vacuolar membrane-cell envelope
   1-phosphatidyl-1D-myo-inositol 3,5-bisphosphate (1-18:0, 2-18:1) [vm] <=> 1-phosphatidyl-1D-myo-inositol 3,5-bisphosphate (1-18:0, 2-18:1) [ce]

8. 1-phosphatidyl-1D-myo-inositol 3,5-bisphosphate (1-18:1, 2-18:1) transport, vacuolar membrane-cell envelope
   1-phosphatidyl-1D-myo-inositol 3,5-bisphosphate (1-18:1, 2-18:1) [vm] <=> 1-phosphatidyl-1D-myo-inositol 3,5-bisphosphate (1-18:1, 2-18:1) [ce]

Subsystem: Transport [vm, ce]